One subsystem of AGORA2 Escherichia coli APEC O78, a genome-scale metabolic model of Escherichia coli APEC O78, version 2.01: 9 reactions and 11 genes.

reaction | equation | compartment | EC | gene rule | PMID
Ferrochelatase, Cytosol | Fe2+ + Protoporphyrin -> 2 H+ + Protoheme | cytosol | - | APECO78_RS06095 | -
Heme O synthase | Farnesyl diphosphate + H2O + Protoheme -> Heme O + Diphosphate | cytosol | 2.5.1.- | APECO78_RS05855 | -
glutamate-1-semialdehyde aminotransferase | L-Glutamate 1-semialdehyde <-> 5-Amino-4-oxopentanoate | cytosol | 5.4.3.8 | APECO78_RS04360 | -
Porphobilinogen Synthase | 2 5-Amino-4-oxopentanoate -> 2 H2O + H+ + Porphobilinogen | cytosol | 4.2.1.24 | APECO78_RS05540 | -
Hydroxymethylbilane Synthase | H2O + 4 Porphobilinogen -> Hydroxymethylbilane + 4 Ammonium | cytosol | 2.5.1.61, 4.3.1.8 | APECO78_RS23780 | -
Uroporphyrinogen-Iii Synthase | Hydroxymethylbilane -> H2O + Uroporphyrinogen III | cytosol | 4.2.1.75 | (APECO78_RS23775 or WP_000026069.1) or (APECO78_RS05380 or WP_001275861.1) | -
Uroporphyrinogen Decarboxylase (Uroporphyrinogen Iii) | 4 H+ + Uroporphyrinogen III -> 4 CO2 + Coproporphyrinogen III | cytosol | 4.1.1.37 | APECO78_RS00785 | -
Coproporphyrinogen Oxidase (O2 Required) | Coproporphyrinogen III + 2 H+ + O2 -> 2 CO2 + 2 H2O + Protoporphyrinogen IX | cytosol | 1.3.3.3 | APECO78_RS16585 | -
uroporphyrinogen decarboxylase (uroporphyrinogen I) | UroporphyrinogenI + 4 H+ -> 4 CO2 + Coproporphyrinogen I | cytosol | 4.1.1.37 | APECO78_RS00785 | -

Genes: APECO78_RS16585, APECO78_RS06095, APECO78_RS04360, APECO78_RS05855, APECO78_RS23780, APECO78_RS05540, APECO78_RS23775, WP_000026069.1, APECO78_RS05380, WP_001275861.1, APECO78_RS00785

Subsystem: Heme synthesis